Metabolic pathways - Francisella philomiragia O#319-067 (part 4 of 5)
KEGG pathway fpx01100
Organism: Francisella philomiragia O#319-067 (Prokaryotes > Bacteria > other Gammaproteobacteria > Francisella)
Derived from the reference map by orthology, which does not show that the pathway is active here.

## Further reactions
- L-Methionine <=> S-Adenosyl-L-methionine. Orthophosphate + Diphosphate + S-Adenosyl-L-methionine <=> ATP + L-Methionine + H2O (R00177, EC 2.5.1.6). Catalysed by S-adenosylmethionine synthetase: metK (KU46_267).
- 5'-Methylthioadenosine <=> 5-Methylthio-D-ribose. 5'-Methylthioadenosine + H2O <=> Adenine + 5-Methylthio-D-ribose (R01401, EC 3.2.2.9). Catalysed by adenosylhomocysteine/aminodeoxyfutalosine nucleosidase: mtnN (KU46_1019).
- 5'-Methylthioadenosine <=> S-Methyl-5-thio-D-ribose 1-phosphate. 5'-Methylthioadenosine + Orthophosphate <=> Adenine + S-Methyl-5-thio-D-ribose 1-phosphate (R01402, EC 2.4.2.28). Catalysed by purine-nucleoside/S-methyl-5'-thioadenosine phosphorylase / adenosine deaminase: KU46_1349.
- 5-Oxopentanoate <=> Glutarate. 5-Oxopentanoate + NAD+ + H2O <=> Glutarate + NADH + H+ (R02401, EC 1.2.1.20). Catalysed by succinate-semialdehyde dehydrogenase / glutarate-semialdehyde dehydrogenase: KU46_648.
- L-2-Aminoadipate 6-semialdehyde <=> L-2-Aminoadipate (R13037). Catalysed by L-aminoadipate-semialdehyde dehydrogenase: KU46_1664.
- alpha-D-Glucose 6-phosphate <=> beta-D-Glucose 6-phosphate (R02739, EC 5.3.1.9). Catalysed by glucose-6-phosphate isomerase: pgi.
- 2-Phosphoglycolate <=> Glycolate. 2-Phosphoglycolate + H2O <=> Glycolate + Orthophosphate (R01334, EC 3.1.3.18). Catalysed by phosphoglycolate phosphatase: KU46_1119.
- Uridine <=> alpha-D-Ribose 1-phosphate. Uridine + Orthophosphate <=> Uracil + alpha-D-Ribose 1-phosphate (R01876, EC 2.4.2.3). Catalysed by uridine phosphorylase: udp (KU46_1211).
- 1-Deoxy-D-xylulose 5-phosphate + Iminoglycine + Thiocarboxy-[sulfur-carrier protein] <=> 2-[(2R,5Z)-2-Carboxy-4-methylthiazol-5(2H)-ylidene]ethyl phosphate. 1-Deoxy-D-xylulose 5-phosphate + Iminoglycine + Thiocarboxy-[sulfur-carrier protein] <=> 2-[(2R,5Z)-2-Carboxy-4-methylthiazol-5(2H)-ylidene]ethyl phosphate + Sulfur-carrier protein + 2 H2O (R10247, EC 2.8.1.10). Catalysed by thiazole synthase: KU46_1293.
- Demethylmenaquinol <=> Menaquinol. Demethylmenaquinol + S-Adenosyl-L-methionine <=> Menaquinol + S-Adenosyl-L-homocysteine (R09736, EC 2.1.1.163). Catalysed by demethylmenaquinone methyltransferase / 2-methoxy-6-polyprenyl-1,4-benzoquinol methylase: KU46_981.
- L-Homoserine <=> O-Succinyl-L-homoserine. Succinyl-CoA + L-Homoserine <=> CoA + O-Succinyl-L-homoserine (R01777, EC 2.3.1.46). Catalysed by homoserine O-succinyltransferase/O-acetyltransferase: KU46_1045.
- 3-Oxoadipyl-CoA <=> Succinyl-CoA. Succinyl-CoA + Acetyl-CoA <=> CoA + 3-Oxoadipyl-CoA (R00829, EC 2.3.1.16). Catalysed by acetyl-CoA acyltransferase: KU46_76.
- Coproporphyrin III <=> Fe-coproporphyrin III. Fe-coproporphyrin III + 2 H+ <=> Coproporphyrin III + Fe2+ (R11329, EC 4.99.1.9). Catalysed by protoporphyrin/coproporphyrin ferrochelatase: hemH.
- Glycine <=> Iminoglycine. Glycine + Oxygen <=> Iminoglycine + Hydrogen peroxide (R07463, EC 1.4.3.19). Catalysed by glycine oxidase: KU46_1291.
- (Z)-But-2-ene-1,2,3-tricarboxylate <=> (2S,3R)-3-Hydroxybutane-1,2,3-tricarboxylate. (2S,3R)-3-Hydroxybutane-1,2,3-tricarboxylate <=> (Z)-But-2-ene-1,2,3-tricarboxylate + H2O (R04425, EC 4.2.1.99). Catalysed by aconitate hydratase A / 2-methylisocitrate dehydratase: acnA.
- L-Leucine <=> 4-Methyl-2-oxopentanoate. L-Leucine + 2-Oxoglutarate <=> 4-Methyl-2-oxopentanoate + L-Glutamate (R01090, EC 2.6.1.42). Catalysed by branched-chain amino acid aminotransferase: ilvE.
- Oxaloacetate <=> L-Aspartate. L-Aspartate + 2-Oxoglutarate <=> Oxaloacetate + L-Glutamate (R00355, EC 2.6.1.1). Catalysed by aspartate aminotransferase: KU46_1367, KU46_453, KU46_936.
- Anthraniloyl-CoA <=> 2-Methylquinolin-4-ol. Anthraniloyl-CoA + 2 Malonyl-CoA <=> 2-Methylquinolin-4-ol + 3 CO2 + 3 CoA (R12049, EC 2.3.1.-). Catalysed by acyl carrier protein: acpP (KU46_1969), KU46_230, KU46_231.
- Indoleglycerol phosphate <=> Indole. Indoleglycerol phosphate <=> Indole + D-Glyceraldehyde 3-phosphate (R02340, EC 4.2.1.20). Catalysed by tryptophan synthase alpha chain: trpA; tryptophan synthase beta chain: trpB.
- Acetate <=> Acetyl-CoA. ATP + Acetate + CoA <=> AMP + Diphosphate + Acetyl-CoA (R00235, EC 6.2.1.1). Catalysed by acetyl-CoA synthetase: acs (KU46_1413).
- 2-Oxo-3-hydroxy-4-phosphobutanoate <=> O-Phospho-4-hydroxy-L-threonine. O-Phospho-4-hydroxy-L-threonine + 2-Oxoglutarate <=> 2-Oxo-3-hydroxy-4-phosphobutanoate + L-Glutamate (R05085, EC 2.6.1.52). Catalysed by phosphoserine aminotransferase: KU46_1449.
- L-Lysine <=> Cadaverine. L-Lysine <=> Cadaverine + CO2 (R00462, EC 4.1.1.18). Catalysed by lysine decarboxylase: cadA (KU46_1035).
- Adenosine <=> Inosine. Adenosine + H2O <=> Inosine + Ammonia (R01560, EC 3.5.4.4). Catalysed by purine-nucleoside/S-methyl-5'-thioadenosine phosphorylase / adenosine deaminase: KU46_1349.
- Inosine <=> Hypoxanthine. Inosine + Orthophosphate <=> Hypoxanthine + alpha-D-Ribose 1-phosphate (R01863, EC 2.4.2.1). Catalysed by purine-nucleoside phosphorylase: deoD; purine-nucleoside/S-methyl-5'-thioadenosine phosphorylase / adenosine deaminase: KU46_1349.
- UDP-N-acetyl-alpha-D-glucosamine <=> UDP-2-acetamido-4-dehydro-2,6-dideoxyglucose. UDP-N-acetyl-alpha-D-glucosamine <=> UDP-2-acetamido-4-dehydro-2,6-dideoxyglucose + H2O (R10266, EC 4.2.1.135). Catalysed by UDP-N-acetylglucosamine 4,6-dehydratase: KU46_68.
- 5-Hydroxyisourate <=> 5-Hydroxy-2-oxo-4-ureido-2,5-dihydro-1H-imidazole-5-carboxylate. 5-Hydroxyisourate + H2O <=> 5-Hydroxy-2-oxo-4-ureido-2,5-dihydro-1H-imidazole-5-carboxylate (R06601, EC 3.5.2.17). Catalysed by 5-hydroxyisourate hydrolase: KU46_1988.
- (Gal)1 (GlcNAc)2 (S)1 <=> (Gal)1 (GlcNAc)1 (S)1. G13074 + H2O <=> G01391 + N-Acetyl-D-glucosamine (R07809, EC 3.2.1.52). Catalysed by hexosaminidase: KU46_1345.
- (Gal)1 (GlcNAc)2 (S)2 <=> (Gal)1 (GlcNAc)1 (S)1. G13073 + H2O <=> G01391 + N-Acetyl-D-glucosamine 6-sulfate (R07810, EC 3.2.1.52). Catalysed by hexosaminidase: KU46_1345.
- S-Adenosyl-L-homocysteine <=> S-Ribosyl-L-homocysteine. S-Adenosyl-L-homocysteine + H2O <=> S-Ribosyl-L-homocysteine + Adenine (R00194, EC 3.2.2.9). Catalysed by adenosylhomocysteine/aminodeoxyfutalosine nucleosidase: mtnN.
- Ammonia <=> L-Glutamine. ATP + L-Glutamate + Ammonia <=> ADP + Orthophosphate + L-Glutamine (R00253, EC 6.3.1.2). Catalysed by glutamine synthetase: gln1 (KU46_699).
- (2R)-3-Sulfolactate <=> 3-Sulfopyruvate. (2R)-3-Sulfolactate + NAD+ <=> 3-Sulfopyruvate + NADH + H+ (R07136, EC 1.1.1.37). Catalysed by malate dehydrogenase: mdh.
- L-Arginine <=> L-Ornithine + Urea. L-Arginine + H2O <=> L-Ornithine + Urea (R00551, EC 3.5.3.1). Catalysed by arginase: KU46_81.
- L-Aspartate 4-semialdehyde <=> L-2,4-Diaminobutanoate. L-Glutamate + L-Aspartate 4-semialdehyde <=> 2-Oxoglutarate + L-2,4-Diaminobutanoate (R06977, EC 2.6.1.76). Catalysed by diaminobutyrate-2-oxoglutarate transaminase: KU46_402.
- Sedoheptulose 7-phosphate <=> D-glycero-beta-D-manno-Heptose 7-phosphate (R05645, EC 5.3.1.28). Catalysed by D-sedoheptulose 7-phosphate isomerase: gmhA (KU46_621).
- 5-Carboxymethyl-2-hydroxymuconate <=> 5-Carboxy-2-oxohept-3-enedioate (R04379, EC 5.3.3.10). Catalysed by 5-carboxymethyl-2-hydroxymuconate isomerase: KU46_624.
- Acetoacetate <=> (R)-3-Hydroxybutanoate. (R)-3-Hydroxybutanoate + NAD+ <=> Acetoacetate + NADH + H+ (R01361, EC 1.1.1.30). Catalysed by 3-hydroxybutyrate dehydrogenase: KU46_1488.
- Acetoacetate <=> Acetone. Acetoacetate <=> Acetone + CO2 (R01366, EC 4.1.1.4). Catalysed by acetoacetate decarboxylase: KU46_1489.
- 1-Dephospho-KDO2-lipid A <=> 1-PEtN-KDO2-lipid A. Phosphatidylethanolamine + 1-Dephospho-KDO2-lipid A <=> Diacylglycerol + 1-PEtN-KDO2-lipid A (R12202, EC 2.7.8.43). Catalysed by lipid A ethanolaminephosphotransferase: KU46_602.
- 6-Amino-6-deoxyfutalosine <=> Dehypoxanthine futalosine. 6-Amino-6-deoxyfutalosine + H2O <=> Dehypoxanthine futalosine + Adenine (R10668, EC 3.2.2.30). Catalysed by adenosylhomocysteine/aminodeoxyfutalosine nucleosidase: mtnN.
- L-Serine <=> Pyruvate. L-Serine <=> Pyruvate + Ammonia (R00220, EC 4.3.1.17). Catalysed by L-serine dehydratase: KU46_1254.
- 8-Amino-7-(carboxyamino)nonanoate <=> Dethiobiotin. 8-Amino-7-(carboxyamino)nonanoate + ATP <=> Dethiobiotin + ADP + Orthophosphate (R12934, EC 6.3.3.3). Catalysed by dethiobiotin synthetase: bioD.
- 1D-myo-Inositol 3-phosphate <=> myo-Inositol. 1D-myo-Inositol 3-phosphate + H2O <=> myo-Inositol + Orthophosphate (R01187, EC 3.1.3.25). Catalysed by myo-inositol-1(or 4)-monophosphatase: suhB (KU46_1975).
- 1-Acyl-sn-glycerol 3-phosphate <=> Phosphatidate. Phosphatidate + CoA <=> 1-Acyl-sn-glycerol 3-phosphate + Acyl-CoA (R02241, EC 2.3.1.51). Catalysed by 1-acyl-sn-glycerol-3-phosphate acyltransferase: KU46_475, KU46_476.
- Sedoheptulose 7-phosphate <=> D-glycero-alpha-D-manno-Heptose 7-phosphate (R09769, EC 5.3.1.28). Catalysed by D-sedoheptulose 7-phosphate isomerase: gmhA.
- 1,6-Anhydro-N-acetyl-beta-muramate <=> N-Acetylmuramic acid 6-phosphate. ATP + 1,6-Anhydro-N-acetyl-beta-muramate + H2O <=> ADP + N-Acetylmuramic acid 6-phosphate (R12755, EC 2.7.1.170). Catalysed by anhydro-N-acetylmuramic acid kinase: KU46_1955.
- dTDP-4-amino-4,6-dideoxy-D-galactose <=> dTDP-4-acetamido-4,6-dideoxy-alpha-D-galactose. Acetyl-CoA + dTDP-4-amino-4,6-dideoxy-D-galactose <=> CoA + dTDP-4-acetamido-4,6-dideoxy-alpha-D-galactose (R10142, EC 2.3.1.210). Catalysed by dTDP-4-amino-4,6-dideoxy-D-galactose acyltransferase: KU46_1304.
- Fe-coproporphyrin III <=> Heme. Fe-coproporphyrin III + 2 S-Adenosyl-L-methionine <=> Heme + 2 CO2 + 2 5'-Deoxyadenosine + 2 L-Methionine (R12002, EC 1.3.98.6). Catalysed by AdoMet-dependent heme synthase: KU46_1639.
- L-Arogenate <=> L-Phenylalanine. L-Arogenate <=> L-Phenylalanine + H2O + CO2 (R00691, EC 4.2.1.51, 4.2.1.91). Catalysed by cyclohexadienyl dehydratase: KU46_717; prephenate dehydratase: KU46_1251.
- Betaine <=> N,N-Dimethylglycine. Betaine + L-Homocysteine <=> N,N-Dimethylglycine + L-Methionine (R02821, EC 2.1.1.5). Catalysed by betaine-homocysteine S-methyltransferase: KU46_649.
- 2,4-Diacetamido-2,4,6-trideoxy-D-mannopyranose <=> N,N'-Diacetyllegionaminate. 2,4-Diacetamido-2,4,6-trideoxy-D-mannopyranose + Phosphoenolpyruvate + H2O <=> N,N'-Diacetyllegionaminate + Orthophosphate (R10304, EC 2.5.1.101). Catalysed by N,N'-diacetyllegionaminate synthase: neuB (KU46_147).
- Hexadecanoic acid <=> Palmitoyl-CoA. ATP + Hexadecanoic acid + CoA <=> AMP + Palmitoyl-CoA + Diphosphate (R01280, EC 6.2.1.3). Catalysed by long-chain-fatty-acid---CoA ligase: KU46_1897, KU46_73.
- Ubiquinone + NADH + H+ => Ubiquinol + NAD+. Ubiquinone + NADH + H+ + 4 H+ <=> Ubiquinol + NAD+ + 4 H+ (R11945, EC 7.1.1.2). Catalysed by NADH-quinone oxidoreductase subunit A: KU46_399; NADH-quinone oxidoreductase subunit B: KU46_398; NADH-quinone oxidoreductase subunit C: nuoC (KU46_397); NADH-quinone oxidoreductase subunit D: nuoD (KU46_396); NADH-quinone oxidoreductase subunit E: nuoE (KU46_395); NADH-quinone oxidoreductase subunit F: nuoF (KU46_394); NADH-quinone oxidoreductase subunit G: nuoG (KU46_393); NADH-quinone oxidoreductase subunit H: KU46_392; NADH-quinone oxidoreductase subunit I: KU46_391; NADH-quinone oxidoreductase subunit J: KU46_390; NADH-quinone oxidoreductase subunit K: KU46_389; NADH-quinone oxidoreductase subunit L: KU46_388; NADH-quinone oxidoreductase subunit M: KU46_387; NADH-quinone oxidoreductase subunit N: KU46_386.
- D-Ribose 5-phosphate <=> 5-Phospho-alpha-D-ribose 1-diphosphate. ATP + D-Ribose 5-phosphate <=> AMP + 5-Phospho-alpha-D-ribose 1-diphosphate (R01049, EC 2.7.6.1). Catalysed by ribose-phosphate pyrophosphokinase: prs (KU46_1723).
- D-Ribose 5-phosphate + D-Glyceraldehyde 3-phosphate + L-Glutamine <=> Pyridoxal phosphate. D-Ribose 5-phosphate + D-Glyceraldehyde 3-phosphate + L-Glutamine <=> Pyridoxal phosphate + L-Glutamate + 3 H2O + Orthophosphate (R10089, EC 4.3.3.6). Catalysed by pyridoxal 5'-phosphate synthase pdxS subunit: KU46_1137; pyridoxal 5'-phosphate synthase pdxT subunit: pdxT (KU46_1138).
- 2-Oxoadipate <=> Glutaryl-CoA. 2-Oxoadipate + CoA + NAD+ <=> Glutaryl-CoA + CO2 + NADH + H+ (R01933, EC 1.2.1.-). Catalysed by dihydrolipoyl dehydrogenase: lpdA; 2-oxoglutarate dehydrogenase E2 component (dihydrolipoamide succinyltransferase): sucB.
- Cadaverine <=> N-Hydroxycadaverine. Cadaverine + FADH2 + Oxygen <=> N-Hydroxycadaverine + FAD + H2O (R13598, EC 1.14.13.-). Catalysed by putrescine/cadaverine/1,3-diaminopropane N-hydroxylase: KU46_405.
- Malonyl-[acyl-carrier protein] + Hexadecanoyl-[acp] <=> 3-Oxostearoyl-[acp]. Hexadecanoyl-[acp] + Malonyl-[acyl-carrier protein] <=> 3-Oxostearoyl-[acp] + Acyl-carrier protein + CO2 (R07762, EC 2.3.1.179, 2.3.1.41). Catalysed by 3-oxoacyl-[acyl-carrier-protein] synthase I: KU46_227; 3-oxoacyl-[acyl-carrier-protein] synthase II: fabF, KU46_224.
- 3-Oxostearoyl-[acp] <=> (3R)-3-Hydroxyoctadecanoyl-[acyl-carrier protein]. 3-Oxostearoyl-[acp] + NADPH + H+ <=> (3R)-3-Hydroxyoctadecanoyl-[acyl-carrier protein] + NADP+ (R07763, EC 1.1.1.100). Catalysed by 3-oxoacyl-[acyl-carrier protein] reductase: fabG, KU46_225.
- (3R)-3-Hydroxyoctadecanoyl-[acyl-carrier protein] <=> (2E)-Octadecenoyl-[acp]. (3R)-3-Hydroxyoctadecanoyl-[acyl-carrier protein] <=> (2E)-Octadecenoyl-[acp] + H2O (R07764, EC 2.3.1.-, 4.2.1.-). Catalysed by 3-hydroxyacyl-[acyl-carrier-protein] dehydratase: fabZ, KU46_234.
- (2E)-Octadecenoyl-[acp] <=> Octadecanoyl-[acyl-carrier protein]. (2E)-Octadecenoyl-[acp] + NADH + H+ <=> Octadecanoyl-[acyl-carrier protein] + NAD+ (R07765, EC 1.3.1.9). Catalysed by enoyl-[acyl-carrier protein] reductase I: fabI.
- Octanoic acid <=> [Lipoyl-carrier protein E2]-N6-octanoyl-L-lysine. ATP + Octanoic acid + Lipoyl-carrier protein E2 <=> [Lipoyl-carrier protein E2]-N6-octanoyl-L-lysine + AMP + Diphosphate (R12429, EC 6.3.1.20). Catalysed by lipoate---protein ligase: KU46_1708.
- Retinol <=> Retinal. Retinol + NAD+ <=> Retinal + NADH + H+ (R02124, EC 1.1.1.1). Catalysed by S-(hydroxymethyl)glutathione dehydrogenase / alcohol dehydrogenase: KU46_935.
- CoA <=> Acyl-carrier protein. CoA + Apo-[acyl-carrier protein] <=> Adenosine 3',5'-bisphosphate + Acyl-carrier protein (R01625, EC 2.7.8.-). Catalysed by 4'-phosphopantetheinyl transferase: KU46_427.
- Propanoyl-CoA <=> Propanoyl phosphate. Propanoyl-CoA + Orthophosphate <=> Propanoyl phosphate + CoA (R00921, EC 2.3.1.8). Catalysed by phosphate acetyltransferase: pta.
- Propanoyl-CoA <=> 2-Methylacetoacetyl-CoA. Propanoyl-CoA + Acetyl-CoA <=> CoA + 2-Methylacetoacetyl-CoA (R00927, EC 2.3.1.16). Catalysed by acetyl-CoA acyltransferase: KU46_76.
- L-Glutamate <=> L-Glutamine. L-Glutamine + H2O <=> L-Glutamate + Ammonia (R00256, EC 3.5.1.2, 6.3.5.5). Catalysed by glutaminase: glsA (KU46_698); carbamoyl-phosphate synthase large subunit: carB; carbamoyl-phosphate synthase small subunit: carA.
- 2-Oxoglutaramate <=> 2-Oxoglutarate. 2-Oxoglutaramate + H2O <=> 2-Oxoglutarate + Ammonia (R00269, EC 3.5.1.3). Catalysed by omega-amidase: KU46_8.
- L-Glutamate <=> D-Glutamate (R00260, EC 5.1.1.3). Catalysed by glutamate racemase: murI (KU46_1289).
- L-Glutamate <=> (S)-1-Pyrroline-5-carboxylate. (S)-1-Pyrroline-5-carboxylate + NAD+ + 2 H2O <=> L-Glutamate + NADH + H+ (R00707, EC 1.2.1.88). Catalysed by RHH-type transcriptional regulator, proline utilization regulon repressor / proline dehydrogenase / delta 1-pyrroline-5-carboxylate dehydrogenase: KU46_1382.
- (4R)-4-Hydroxy-2-oxoglutarate <=> L-erythro-4-Hydroxyglutamate. L-erythro-4-Hydroxyglutamate + 2-Oxoglutarate <=> (4R)-4-Hydroxy-2-oxoglutarate + L-Glutamate (R05052, EC 2.6.1.1). Catalysed by aspartate aminotransferase: KU46_1367, KU46_453, KU46_936.
- L-erythro-4-Hydroxyglutamate <=> L-1-Pyrroline-3-hydroxy-5-carboxylate. L-1-Pyrroline-3-hydroxy-5-carboxylate + NAD+ + 2 H2O <=> L-erythro-4-Hydroxyglutamate + NADH + H+ (R04444, EC 1.2.1.88). Catalysed by RHH-type transcriptional regulator, proline utilization regulon repressor / proline dehydrogenase / delta 1-pyrroline-5-carboxylate dehydrogenase: KU46_1382.
- L-erythro-4-Hydroxyglutamate <=> L-1-Pyrroline-3-hydroxy-5-carboxylate. L-1-Pyrroline-3-hydroxy-5-carboxylate + NADP+ + 2 H2O <=> L-erythro-4-Hydroxyglutamate + NADPH + H+ (R04445, EC 1.2.1.88). Catalysed by RHH-type transcriptional regulator, proline utilization regulon repressor / proline dehydrogenase / delta 1-pyrroline-5-carboxylate dehydrogenase: KU46_1382.
- L-erythro-4-Hydroxyglutamate <=> L-4-Hydroxyglutamate semialdehyde. L-erythro-4-Hydroxyglutamate + NADH + H+ <=> L-4-Hydroxyglutamate semialdehyde + NAD+ + H2O (R05051, EC 1.2.1.88). Catalysed by RHH-type transcriptional regulator, proline utilization regulon repressor / proline dehydrogenase / delta 1-pyrroline-5-carboxylate dehydrogenase: KU46_1382.
- Pyridoxine <=> Pyridoxine phosphate. ATP + Pyridoxine <=> ADP + Pyridoxine phosphate (R01909, EC 2.7.1.35). Catalysed by pyridoxine kinase: KU46_722.
- Glycine <=> L-2-Amino-3-oxobutanoic acid. Acetyl-CoA + Glycine <=> CoA + L-2-Amino-3-oxobutanoic acid (R00371, EC 2.3.1.29). Catalysed by glycine C-acetyltransferase: kbl (KU46_1162).
- Glycine <=> L-Threonine. L-Threonine <=> Glycine + Acetaldehyde (R00751, EC 4.1.2.48). Catalysed by threonine aldolase: KU46_1276.
- L-Threonine <=> L-2-Amino-3-oxobutanoic acid. L-Threonine + NAD+ <=> L-2-Amino-3-oxobutanoic acid + NADH + H+ (R01465, EC 1.1.1.103). Catalysed by threonine 3-dehydrogenase: tdh (KU46_1161).
- Acetate <=> Acetyl adenylate. ATP + Acetate <=> Diphosphate + Acetyl adenylate (R00316, EC 6.2.1.1). Catalysed by acetyl-CoA synthetase: acs.
- Acetyl adenylate <=> Acetyl-CoA. Acetyl adenylate + CoA <=> AMP + Acetyl-CoA (R00236, EC 6.2.1.1). Catalysed by acetyl-CoA synthetase: acs.
- Pyruvate <=> Acetyl-CoA. Pyruvate + CoA + NAD+ <=> Acetyl-CoA + CO2 + NADH + H+ (R00209, EC 1.2.1.104). Catalysed by pyruvate dehydrogenase E1 component: aceE (KU46_128); dihydrolipoyl dehydrogenase: lpdA; pyruvate dehydrogenase E2 component (dihydrolipoyllysine-residue acetyltransferase): aceF (KU46_127).
- Pyruvate <=> (R)-Lactate. (R)-Lactate + Acceptor <=> Pyruvate + Reduced acceptor (R00297, EC 1.1.99.6). Catalysed by D-lactate dehydrogenase: KU46_1370, KU46_1700.
- L-Cysteate <=> 3-Sulfopyruvate. L-Cysteate + 2-Oxoglutarate <=> 3-Sulfopyruvate + L-Glutamate (R02433, EC 2.6.1.1). Catalysed by aspartate aminotransferase: KU46_1367, KU46_453, KU46_936.
- D-Alanine <=> D-Alanyl-D-alanine. ATP + 2 D-Alanine <=> ADP + Orthophosphate + D-Alanyl-D-alanine (R01150, EC 6.3.2.4). Catalysed by D-alanine-D-alanine ligase: KU46_687.
- 3-Sulfinylpyruvate <=> 3-Sulfino-L-alanine. 3-Sulfino-L-alanine + 2-Oxoglutarate <=> 3-Sulfinylpyruvate + L-Glutamate (R02619, EC 2.6.1.1). Catalysed by aspartate aminotransferase: KU46_1367, KU46_453, KU46_936.
- 3-Sulfino-L-alanine <=> Sulfur dioxide. 3-Sulfino-L-alanine <=> L-Alanine + Sulfur dioxide (R00863, EC 4.1.1.12). Catalysed by aspartate 4-decarboxylase: aspD (KU46_878).
- L-Cysteine + [Enzyme]-cysteine <=> [Enzyme]-S-sulfanylcysteine. [Enzyme]-cysteine + L-Cysteine <=> [Enzyme]-S-sulfanylcysteine + L-Alanine (R07460, EC 2.8.1.7). Catalysed by cysteine desulfurase: KU46_1873.
- 3-Sulfino-L-alanine <=> Hypotaurine. 3-Sulfino-L-alanine <=> Hypotaurine + CO2 (R02466, EC 4.1.1.15). Catalysed by glutamate decarboxylase: KU46_426.
- Taurine <=> L-Cysteate. L-Cysteate <=> Taurine + CO2 (R01682, EC 4.1.1.15). Catalysed by glutamate decarboxylase: KU46_426.
- Mercaptopyruvate <=> L-Cysteine. L-Cysteine + 2-Oxoglutarate <=> Mercaptopyruvate + Glutamate (R00896, EC 2.6.1.1). Catalysed by aspartate aminotransferase: KU46_1367, KU46_453, KU46_936.
- Phosphoenolpyruvate <=> Pyruvate. Nucleoside triphosphate + Pyruvate <=> NDP + Phosphoenolpyruvate (R02320, EC 2.7.1.40). Catalysed by pyruvate kinase: pyk.
- Oxaloacetate <=> L-Aspartate. L-Aspartate + H2O + Oxygen <=> Oxaloacetate + Ammonia + Hydrogen peroxide (R00357, EC 1.4.3.16). Catalysed by L-aspartate oxidase: nadB.
- 2-Oxoglutarate <=> Succinyl-CoA. 2-Oxoglutarate + CoA + NAD+ <=> Succinyl-CoA + CO2 + NADH + H+ (R08549, EC 1.2.1.105). Catalysed by 2-oxoglutarate dehydrogenase E1 component: sucA; dihydrolipoyl dehydrogenase: lpdA; 2-oxoglutarate dehydrogenase E2 component (dihydrolipoamide succinyltransferase): sucB.
- D-Glutamate <=> D-Glutamine. D-Glutamine + H2O <=> D-Glutamate + Ammonia (R01579, EC 3.5.1.2). Catalysed by glutaminase: glsA.
- L-Phenylalanine <=> 2-Phenylacetamide. L-Phenylalanine + Oxygen <=> 2-Phenylacetamide + CO2 (R00698, EC 1.11.1.21). Catalysed by catalase-peroxidase: katG (KU46_1174).
- 4-Coumaryl alcohol <=> p-Hydroxyphenyl lignin (R04007, EC 1.11.1.21). Catalysed by catalase-peroxidase: katG.
- Coniferyl alcohol <=> Guaiacyl lignin (R02596, EC 1.11.1.21). Catalysed by catalase-peroxidase: katG.
- Sinapyl alcohol <=> Syringyl lignin (R03919, EC 1.11.1.21). Catalysed by catalase-peroxidase: katG.
- Itaconate <=> Itaconyl-CoA. ATP + Itaconate + CoA <=> ADP + Orthophosphate + Itaconyl-CoA (R02404, EC 6.2.1.5). Catalysed by succinyl-CoA synthetase alpha subunit: sucD; succinyl-CoA synthetase beta subunit: sucC.
- GTP <=> Guanosine 3'-diphosphate 5'-triphosphate. ATP + GTP <=> AMP + Guanosine 3'-diphosphate 5'-triphosphate (R00429, EC 2.7.6.5). Catalysed by GTP pyrophosphokinase: KU46_190; GTP diphosphokinase / guanosine-3',5'-bis(diphosphate) 3'-diphosphatase: KU46_1814.
- Guanosine 3'-diphosphate 5'-triphosphate <=> Guanosine 3',5'-bis(diphosphate). Guanosine 3'-diphosphate 5'-triphosphate + H2O <=> Guanosine 3',5'-bis(diphosphate) + Orthophosphate (R03409, EC 3.6.1.11, 3.6.1.40). Catalysed by exopolyphosphatase / guanosine-5'-triphosphate,3'-diphosphate pyrophosphatase: KU46_38.
- Guanosine 3',5'-bis(diphosphate) <=> GDP. Guanosine 3',5'-bis(diphosphate) + H2O <=> GDP + Diphosphate (R00336, EC 3.1.7.2). Catalysed by GTP diphosphokinase / guanosine-3',5'-bis(diphosphate) 3'-diphosphatase: KU46_1814.
- GDP <=> GTP. GTP + Pyruvate <=> GDP + Phosphoenolpyruvate (R00430, EC 2.7.1.40). Catalysed by pyruvate kinase: pyk.
- Guanine <=> GMP. GMP + Diphosphate <=> Guanine + 5-Phospho-alpha-D-ribose 1-diphosphate (R01229, EC 2.4.2.8). Catalysed by hypoxanthine phosphoribosyltransferase: hpt (KU46_705).
- Xanthine <=> Xanthosine 5'-phosphate. Xanthosine 5'-phosphate + Diphosphate <=> Xanthine + 5-Phospho-alpha-D-ribose 1-diphosphate (R02142, EC 2.4.2.8). Catalysed by hypoxanthine phosphoribosyltransferase: hpt.
- Xanthosine <=> Xanthine. Xanthosine + Orthophosphate <=> Xanthine + alpha-D-Ribose 1-phosphate (R02297, EC 2.4.2.1). Catalysed by purine-nucleoside phosphorylase: deoD.
- dGTP <=> dGMP. dGTP + H2O <=> dGMP + Diphosphate (R01855, EC 3.6.1.-). Catalysed by XTP/dITP diphosphohydrolase: rdgB (KU46_105).
- dGTP <=> Deoxyguanosine. dGTP + H2O <=> Deoxyguanosine + Triphosphate (R01856, EC 3.1.5.1). Catalysed by dGTPase: dgt (KU46_1172).
- Deoxyguanosine <=> Guanine. Deoxyguanosine + Orthophosphate <=> Guanine + 2-Deoxy-D-ribose 1-phosphate (R01969, EC 2.4.2.1). Catalysed by purine-nucleoside phosphorylase: deoD.
- Dihydrofolate <=> Folate. Dihydrofolate + NAD+ <=> Folate + NADH + H+ (R02235, EC 1.5.1.3). Catalysed by dihydrofolate reductase: dfrA.
- Folate <=> Tetrahydrofolate. Tetrahydrofolate + 2 NAD+ <=> Folate + 2 NADH + 2 H+ (R00937, EC 1.5.1.3). Catalysed by dihydrofolate reductase: dfrA.
- Tetrahydrofolate <=> 10-Formyltetrahydrofolate. 10-Formyltetrahydrofolate + H2O <=> Formate + Tetrahydrofolate (R00944, EC 3.5.1.10). Catalysed by formyltetrahydrofolate deformylase: purU (KU46_1165).
- Folinic acid <=> 5,10-Methenyltetrahydrofolate. ATP + Folinic acid + H+ <=> ADP + Orthophosphate + 5,10-Methenyltetrahydrofolate (R02301, EC 6.3.3.2). Catalysed by 5-formyltetrahydrofolate cyclo-ligase: KU46_1867.
- Tetrahydrofolate <=> 10-Formyltetrahydrofolate. L-Methionyl-tRNA + 10-Formyltetrahydrofolate <=> Tetrahydrofolate + N-Formylmethionyl-tRNA (R03940, EC 2.1.2.9). Catalysed by methionyl-tRNA formyltransferase: fmt (KU46_1481).
- Tetrahydrofolate <=> 5,10-Methenyltetrahydrofolate. 5'-Phosphoribosylglycinamide + 5,10-Methenyltetrahydrofolate + H2O <=> 5'-Phosphoribosyl-N-formylglycinamide + Tetrahydrofolate (R04326, EC 2.1.2.2). Catalysed by phosphoribosylglycinamide formyltransferase 1: purN.
- Folate <=> Tetrahydrofolate. Tetrahydrofolate + 2 NADP+ <=> Folate + 2 NADPH + 2 H+ (R00940, EC 1.5.1.3). Catalysed by dihydrofolate reductase: dfrA.
- Dihydrofolate <=> Folate. Dihydrofolate + NADP+ <=> Folate + NADPH + H+ (R02236, EC 1.5.1.3). Catalysed by dihydrofolate reductase: dfrA.
- L-Methionine <=> Methanethiol. O-Acetyl-L-homoserine + Methanethiol <=> L-Methionine + Acetate (R00651, EC 2.5.1.49). Catalysed by O-acetylhomoserine (thiol)-lyase: KU46_1044.
- P1,P4-Bis(5'-adenosyl)tetraphosphate <=> ADP. P1,P4-Bis(5'-adenosyl)tetraphosphate + H2O <=> 2 ADP (R00125, EC 3.6.1.41). Catalysed by bis(5'-nucleosyl)-tetraphosphatase (symmetrical): apaH (KU46_1101).
- Adenosine <=> Adenine. Adenosine + Orthophosphate <=> Adenine + alpha-D-Ribose 1-phosphate (R01561, EC 2.4.2.1). Catalysed by purine-nucleoside phosphorylase: deoD; purine-nucleoside/S-methyl-5'-thioadenosine phosphorylase / adenosine deaminase: KU46_1349.
- AMP <=> Adenine. AMP + Diphosphate <=> Adenine + 5-Phospho-alpha-D-ribose 1-diphosphate (R00190, EC 2.4.2.7). Catalysed by adenine phosphoribosyltransferase: apt (KU46_351).
- dATP <=> dADP. dATP + Pyruvate <=> dADP + Phosphoenolpyruvate (R01138, EC 2.7.1.40). Catalysed by pyruvate kinase: pyk.
- dADP <=> dAMP. ATP + dAMP <=> ADP + dADP (R01547, EC 2.7.4.3). Catalysed by adenylate kinase: KU46_1371.
- Deoxyadenosine <=> Adenine. Deoxyadenosine + Orthophosphate <=> Adenine + 2-Deoxy-D-ribose 1-phosphate (R02557, EC 2.4.2.1). Catalysed by purine-nucleoside phosphorylase: deoD.
- 1-(5'-Phosphoribosyl)-5-amino-4-imidazolecarboxamide <=> 5-Amino-4-imidazolecarboxyamide. 1-(5'-Phosphoribosyl)-5-amino-4-imidazolecarboxamide + Diphosphate <=> 5-Amino-4-imidazolecarboxyamide + 5-Phospho-alpha-D-ribose 1-diphosphate (R04378, EC 2.4.2.7). Catalysed by adenine phosphoribosyltransferase: apt.
- Hypoxanthine <=> Deoxyinosine. Deoxyinosine + Orthophosphate <=> Hypoxanthine + 2-Deoxy-D-ribose 1-phosphate (R02748, EC 2.4.2.1). Catalysed by purine-nucleoside phosphorylase: deoD.
- IMP <=> Hypoxanthine. IMP + Diphosphate <=> Hypoxanthine + 5-Phospho-alpha-D-ribose 1-diphosphate (R01132, EC 2.4.2.8). Catalysed by hypoxanthine phosphoribosyltransferase: hpt.
- Dimethylallyl diphosphate <=> tRNA containing 6-isopentenyladenosine. Dimethylallyl diphosphate + tRNA adenine <=> Diphosphate + tRNA containing 6-isopentenyladenosine (R01122, EC 2.5.1.75). Catalysed by tRNA dimethylallyltransferase: miaA (KU46_1764).
- D-Fructose <=> D-Fructose 6-phosphate. ATP + D-Fructose <=> ADP + D-Fructose 6-phosphate (R00760, EC 2.7.1.4). Catalysed by fructokinase: KU46_1204.
- D-Fructose 1-phosphate <=> Glycerone phosphate. D-Fructose 1-phosphate <=> Glycerone phosphate + D-Glyceraldehyde (R02568, EC 4.1.2.13). Catalysed by fructose-bisphosphate aldolase, class II: fba.
- alpha-D-Glucose <=> beta-D-Glucose (R01602, EC 5.1.3.3). Catalysed by aldose 1-epimerase: KU46_1386.
- beta-D-Glucose <=> beta-D-Glucose 6-phosphate. ATP + beta-D-Glucose <=> ADP + beta-D-Glucose 6-phosphate (R01600, EC 2.7.1.2). Catalysed by glucokinase: glk; glucokinase: KU46_1153, KU46_1154, KU46_1491.
- Cytidine <=> Uridine. Cytidine + H2O <=> Uridine + Ammonia (R01878, EC 3.5.4.5). Catalysed by cytidine deaminase: cdd (KU46_1210).
- CMP <=> Cytidine. ATP + Cytidine <=> ADP + CMP (R00513, EC 2.7.1.48). Catalysed by uridine kinase: udk (KU46_1148).
- CMP <=> Cytidine. UTP + Cytidine <=> UDP + CMP (R00516). Catalysed by uridine kinase: udk.
- CMP <=> Cytidine. GTP + Cytidine <=> GDP + CMP (R00517, EC 2.7.1.48). Catalysed by uridine kinase: udk.
- CMP <=> Cytidine. dATP + Cytidine <=> dADP + CMP (R01548). Catalysed by uridine kinase: udk.
- CMP <=> Cytidine. dGTP + Cytidine <=> dGDP + CMP (R02091). Catalysed by uridine kinase: udk.
- CMP <=> Cytidine. dCTP + Cytidine <=> dCDP + CMP (R02371). Catalysed by uridine kinase: udk.
- CMP <=> Cytidine. dUTP + Cytidine <=> dUDP + CMP (R02372). Catalysed by uridine kinase: udk.
- CDP <=> CMP. ATP + CMP <=> ADP + CDP (R00512, EC 2.7.4.25). Catalysed by CMP/dCMP kinase: cmk (KU46_1447).
- dCTP <=> dUTP. dCTP + H2O <=> dUTP + Ammonia (R02325, EC 3.5.4.13). Catalysed by dCTP deaminase: dcd (KU46_1558).
- dUDP <=> dUMP. ATP + dUMP <=> ADP + dUDP (R02098, EC 2.7.4.9). Catalysed by dTMP kinase: tmk.
- L-Serine <=> Dehydroalanine. L-Serine <=> Dehydroalanine + H2O (R00590, EC 4.3.1.17). Catalysed by L-serine dehydratase: KU46_1254.
- L-Serine <=> 5,10-Methylenetetrahydromethanopterin. L-Serine + 5,6,7,8-Tetrahydromethanopterin <=> 5,10-Methylenetetrahydromethanopterin + Glycine + H2O (R09099, EC 2.1.2.1). Catalysed by glycine hydroxymethyltransferase: KU46_1884.
- Chitin <=> N-Acetyl-D-glucosamine. Chitin + H2O <=> N-Acetyl-D-glucosamine + Chitin (R01206, EC 3.2.1.14). Catalysed by chitinase: KU46_1163, KU46_1166, KU46_1169, KU46_172, KU46_471.
- Chitin <=> Chitobiose. Chitin + H2O <=> Chitobiose + Chitin (R02334, EC 3.2.1.14). Catalysed by chitinase: KU46_1163, KU46_1166, KU46_1169, KU46_172, KU46_471.
- Chitobiose <=> N-Acetyl-D-glucosamine. Chitobiose + H2O <=> 2 N-Acetyl-D-glucosamine (R00022, EC 3.2.1.52). Catalysed by beta-N-acetylhexosaminidase: KU46_1487; hexosaminidase: KU46_1345.
- Uroporphyrinogen I <=> Coproporphyrinogen I. Uroporphyrinogen I <=> Coproporphyrinogen I + 4 CO2 (R04972, EC 4.1.1.37). Catalysed by uroporphyrinogen decarboxylase: hemE.
- Hydroxyproline <=> L-1-Pyrroline-3-hydroxy-5-carboxylate. Hydroxyproline + NAD+ <=> L-1-Pyrroline-3-hydroxy-5-carboxylate + NADH + H+ (R03291, EC 1.5.1.2). Catalysed by pyrroline-5-carboxylate reductase: proC.
- Hydroxyproline <=> L-1-Pyrroline-3-hydroxy-5-carboxylate. Hydroxyproline + NADP+ <=> L-1-Pyrroline-3-hydroxy-5-carboxylate + NADPH + H+ (R03293, EC 1.5.1.2). Catalysed by pyrroline-5-carboxylate reductase: proC.
- alpha-D-Ribose 1-phosphate <=> D-Ribose 5-phosphate (R01057, EC 5.4.2.2, 5.4.2.7). Catalysed by phosphoglucomutase: pgm; phosphopentomutase: deoB (KU46_308).
- UMP <=> Uracil. UMP + Diphosphate <=> Uracil + 5-Phospho-alpha-D-ribose 1-diphosphate (R00966, EC 2.4.2.9). Catalysed by uracil phosphoribosyltransferase: upp (KU46_1164).
- UMP <=> Uridine. UTP + Uridine <=> UDP + UMP (R00967). Catalysed by uridine kinase: udk.
- UMP <=> Uridine. GTP + Uridine <=> GDP + UMP (R00968, EC 2.7.1.48). Catalysed by uridine kinase: udk.
- UMP <=> Uridine. ITP + Uridine <=> IDP + UMP (R00970). Catalysed by uridine kinase: udk.
- UMP <=> Uridine. dGTP + Uridine <=> dGDP + UMP (R01880). Catalysed by uridine kinase: udk.
- UMP <=> Uridine. dTTP + Uridine <=> dTDP + UMP (R02097). Catalysed by uridine kinase: udk.
- UMP <=> Uridine. dCTP + Uridine <=> dCDP + UMP (R02327). Catalysed by uridine kinase: udk.
